Path2Models BMID000000141961: Fructose and mannose metabolism
Organism: Methanobacterium sp. (strain AL-21)
10 reactions and 12 genes.
The model assigns no subsystems; reactions are grouped by the KEGG pathway of their KEGG reaction, so a group may be only a fragment of its pathway. Arrows are two-way because the pipeline did not curate directions.

1. D-fructose-1,6-bisphosphate D-glyceraldehyde-3-phosphate-lyase (glycerone-phosphate-forming) (MNXR2184_i), EC 4.1.2.13
   D-fructofuranose 1,6-bisphosphate(4-) ⇌ D-glyceraldehyde 3-phosphate + glycerone phosphate  (intracellular)
   Genes: Metbo_0582 or Metbo_1361 or MetaCyc_GI5U_1390_MONOMER

2. D-glyceraldehyde-3-phosphate aldose-ketose-isomerase (MNXR5115_i), EC 5.3.1.1
   glycerone phosphate ⇌ D-glyceraldehyde 3-phosphate  (intracellular)
   Genes: Metbo_2401 or MetaCyc_GI5U_2451_MONOMER

3. D-Fructose 1-phosphate D-glyceraldehyde-3-phosphate-lyase (MNXR2185_i), EC 4.1.2.13
   D-glyceraldehyde + glycerone phosphate ⇌ D-fructofuranose 1-phosphate(2-)  (intracellular)
   Genes: Metbo_0582 or Metbo_1361 or MetaCyc_GI5U_1390_MONOMER

4. L-Fuculose-1-phosphate lactaldehyde-lyase (MNXR2194_i), EC 4.1.2.17
   (S)-lactaldehyde + glycerone phosphate ⇌ L-fuculose 1-phosphate(2-)  (intracellular)
   Genes: Metbo_0114 or MetaCyc_GI5U_117_MONOMER

5. D-Fructose-1,6-bisphosphate 1-phosphohydrolase (MNXR39683_i), EC 3.1.3.11
   H2O + D-fructofuranose 1,6-bisphosphate(4-) ⇌ beta-D-fructofuranose 6-phosphate(2-) + phosphate  (intracellular)
   Genes: Metbo_0582

6. ATP:D-fructose-6-phosphate 1-phosphotransferase (MNXR39694_i), EC 2.7.1.11
   H(+) + D-fructofuranose 1,6-bisphosphate(4-) + ADP ⇌ ATP + beta-D-fructofuranose 6-phosphate(2-)  (intracellular)
   Genes: Metbo_0582

7. diphosphate:D-fructose-6-phosphate 1-phosphotransferase (MNXR39690_i), EC 2.7.1.90
   H(+) + D-fructofuranose 1,6-bisphosphate(4-) + phosphate ⇌ diphosphate(3-) + beta-D-fructofuranose 6-phosphate(2-)  (intracellular)
   Genes: Metbo_0582

8. D-mannose 6-phosphate 1,6-phosphomutase (MNXR4351_i), EC 5.4.2.8
   alpha-D-mannose 1-phosphate(2-) ⇌ D-mannopyranose 6-phosphate(2-)  (intracellular)
   Genes: Metbo_2461

9. GDP-mannose 4,6-hydro-lyase (GDP-4-dehydro-6-deoxy-D-mannose-forming) (MNXR2783_i), EC 4.2.1.47
   H2O + GDP-4-dehydro-6-deoxy-alpha-D-mannose(2-) ⇌ GDP-alpha-D-mannose  (intracellular)
   Genes: Metbo_0839 or Metbo_1294 or MetaCyc_GI5U_866_MONOMER or MetaCyc_GI5U_1323_MONOMER

10. R02438 (MNXR15054_i)
   L-rhamnofuranose ⇌ L-rhamnopyranose  (intracellular)

Genes: Metbo_0582, Metbo_1361, MetaCyc_GI5U_1390_MONOMER, Metbo_2401, MetaCyc_GI5U_2451_MONOMER, Metbo_2461, Metbo_0839, Metbo_1294, MetaCyc_GI5U_866_MONOMER, MetaCyc_GI5U_1323_MONOMER, Metbo_0114, MetaCyc_GI5U_117_MONOMER